ethanol degradation II in an organism or community that the file does not name
Subsystem of Rectum.out.p_ctg.gfa.seq.fa.len.linear.fa.bin.1402 (ParkinsonLab/ChickenGIT_modeling), a genome-scale metabolic model of an organism or community that the file does not name. It holds 43 reactions and 3 genes.

reaction | equation | compartment | EC | gene rule | PMID
2,5-dioxopentanoate:NADP+ 5-oxidoreductase | H2O + NADP + 2,5-Dioxopentanoate ⇌ 2 H+ + NADPH + 2-Oxoglutarate | cytosol | 1.2.1.3, 1.1.1.70 | Rectum_out_p_ctg_gfa_seq_fa_len_linear_f_113594_115018 | -
Ethanol:NAD+ oxidoreductase | NAD + Ethanol ⇌ H+ + NADH + Acetaldehyde | cytosol | 1.1.1.1 | Rectum_out_p_ctg_gfa_seq_fa_len_linear_f_172531_174447 or Rectum_out_p_ctg_gfa_seq_fa_len_linear_f_903192_902044 | -
Acetaldehyde:NAD+ oxidoreductase | H2O + NAD + Acetaldehyde → 2 H+ + NADH + Acetate | cytosol | 1.2.1.3, 1.1.1.70 | Rectum_out_p_ctg_gfa_seq_fa_len_linear_f_113594_115018 | -
Acetate:CoA ligase (AMP-forming) | ATP + CoA + Acetate → PPi + H+ + AMP + Acetyl-CoA | cytosol | 6.2.1.1 | - | -
ATP:acetate adenylyltransferase | ATP + Acetate → PPi + Acetyl adenylate | cytosol | 6.2.1.1 | - | -
acetyl adenylate:CoA acetyltransferase | CoA + Acetyl adenylate → H+ + AMP + Acetyl-CoA | cytosol | 6.2.1.1 | - | -
3-aminopropanal:NAD+ oxidoreductase | 2 H+ + NADH + beta-Alanine ⇌ H2O + NAD + 3-Aminopropanal | cytosol | 1.2.1.3, 1.1.1.70 | Rectum_out_p_ctg_gfa_seq_fa_len_linear_f_113594_115018 | -
Glycerol:NAD+ oxidoreductase | NAD + Glycerol ⇌ H+ + NADH + D-Glyceraldehyde | cytosol | 1.1.1.1 | Rectum_out_p_ctg_gfa_seq_fa_len_linear_f_172531_174447 or Rectum_out_p_ctg_gfa_seq_fa_len_linear_f_903192_902044 | -
D-Glyceraldehyde:NAD+ oxidoreductase | H2O + NAD + D-Glyceraldehyde → 2 H+ + NADH + Glycerate | cytosol | 1.2.1.3, 1.1.1.70 | Rectum_out_p_ctg_gfa_seq_fa_len_linear_f_113594_115018 | -
4-Aminobutyraldehyde:NAD+ oxidoreductase | H2O + NADP + 4-Aminobutanal → 2 H+ + NADPH + GABA | cytosol | 1.2.1.3, 1.1.1.70 | Rectum_out_p_ctg_gfa_seq_fa_len_linear_f_113594_115018 | -
Retinol:NAD+ oxidoreductase | NAD + Retinol ⇌ H+ + NADH + Retinal | cytosol | 1.1.1.1 | Rectum_out_p_ctg_gfa_seq_fa_len_linear_f_172531_174447 or Rectum_out_p_ctg_gfa_seq_fa_len_linear_f_903192_902044 | -
Propane-1,3-diol:NAD+ 1-oxidoreductase | H+ + NADH + Propanal ⇌ NAD + Optal | cytosol | 1.1.1.1 | Rectum_out_p_ctg_gfa_seq_fa_len_linear_f_172531_174447 or Rectum_out_p_ctg_gfa_seq_fa_len_linear_f_903192_902044 | -
4-aminobutanal:NAD+ 1-oxidoreductase | H2O + NAD + 4-Aminobutanal → 2 H+ + NADH + GABA | cytosol | 1.2.1.3, 1.1.1.70 | Rectum_out_p_ctg_gfa_seq_fa_len_linear_f_113594_115018 | -
Phenylethylalcohol:NAD+ oxidoreductase | NAD + 2-phenylethanol ⇌ H+ + NADH + alpha-Tolualdehyde | cytosol | 1.1.1.1 | Rectum_out_p_ctg_gfa_seq_fa_len_linear_f_172531_174447 or Rectum_out_p_ctg_gfa_seq_fa_len_linear_f_903192_902044 | -
Indole-3-acetaldehyde:NAD+ oxidoreductase | H2O + NAD + Indoleacetaldehyde ⇌ 2 H+ + NADH + Indoleacetate | cytosol | 1.2.1.3, 1.1.1.70 | Rectum_out_p_ctg_gfa_seq_fa_len_linear_f_113594_115018 | -
2-Propyn-1-al:NAD+ oxidoreductase | H2O + NAD + 2-Propyn-1-al ⇌ 2 H+ + NADH + Propynoate | cytosol | 1.2.1.3, 1.1.1.70 | Rectum_out_p_ctg_gfa_seq_fa_len_linear_f_113594_115018 | -
D-Glucuronolactone:NAD+ oxidoreductase | 2 H2O + NAD + Glucurone → 3 H+ + NADH + D-Glucarate | cytosol | 1.2.1.3, 1.1.1.70 | Rectum_out_p_ctg_gfa_seq_fa_len_linear_f_113594_115018 | -
4-Trimethylammoniobutanal:NAD+ 1-oxidoreductase | H2O + NAD + 4-Trimethylammoniobutanal ⇌ 2 H+ + NADH + gamma-butyrobetaine | cytosol | 1.2.1.3, 1.1.1.70 | Rectum_out_p_ctg_gfa_seq_fa_len_linear_f_113594_115018 | -
3,4-Dihydroxyphenylacetaldehyde:NAD+ oxidoreductase | H2O + NAD + Protocatechuatealdehyde ⇌ 2 H+ + NADH + Homoprotocatechuate | cytosol | 1.2.1.3, 1.1.1.70 | Rectum_out_p_ctg_gfa_seq_fa_len_linear_f_113594_115018 | -
(S)-Methylmalonate semialdehyde:NAD+ oxidoreductase | H2O + NAD + 3-Oxo-2-methylpropanoate ⇌ 2 H+ + NADH + Methylmalonate | cytosol | 1.2.1.3, 1.1.1.70 | Rectum_out_p_ctg_gfa_seq_fa_len_linear_f_113594_115018 | -
Imidazole acetaldehyde:NAD+ oxidoreductase | H2O + NAD + Imidazole acetaldehyde ⇌ 2 H+ + NADH + 4-Imidazoleacetate | cytosol | 1.2.1.3, 1.1.1.70 | Rectum_out_p_ctg_gfa_seq_fa_len_linear_f_113594_115018 | -
4-Hydroxyphenylethanol:NAD+ oxidoreductase | NAD + Tyrosol ⇌ H+ + NADH + 4-Hydroxyphenylacetaldehyde | cytosol | 1.1.1.1 | Rectum_out_p_ctg_gfa_seq_fa_len_linear_f_172531_174447 or Rectum_out_p_ctg_gfa_seq_fa_len_linear_f_903192_902044 | -
rxn03282 | NAD + 5beta-Cholestane-3alpha,7alpha,26-triol ⇌ H+ + NADH + 3alpha,7alpha-Dihydroxy-5beta-cholestan-26-al | cytosol | 1.1.1.1 | Rectum_out_p_ctg_gfa_seq_fa_len_linear_f_172531_174447 or Rectum_out_p_ctg_gfa_seq_fa_len_linear_f_903192_902044 | -
3alpha,7alpha-Dihydroxy-5beta-cholestan-26-al:NAD+ oxidoreductase | H2O + NAD + 3alpha,7alpha-Dihydroxy-5beta-cholestan-26-al ⇌ 2 H+ + NADH + 3alpha,7alpha-Dihydroxy-5beta-cholestanate | cytosol | 1.2.1.3, 1.1.1.70 | Rectum_out_p_ctg_gfa_seq_fa_len_linear_f_113594_115018 | -
3,4-Dihydroxyphenylethyleneglycol:NAD+ oxidoreductase | NAD + 3,4-Dihydroxyphenylethyleneglycol ⇌ H+ + NADH + 3,4-Dihydroxymandelaldehyde | cytosol | 1.1.1.1 | Rectum_out_p_ctg_gfa_seq_fa_len_linear_f_172531_174447 or Rectum_out_p_ctg_gfa_seq_fa_len_linear_f_903192_902044 | -
3,4-Dihydroxymandelaldehyde:NAD+ oxidoreductase | H2O + NAD + 3,4-Dihydroxymandelaldehyde ⇌ 2 H+ + NADH + Dihydroxymandelic acid | cytosol | 1.2.1.3, 1.1.1.70 | Rectum_out_p_ctg_gfa_seq_fa_len_linear_f_113594_115018 | -
3-Methoxy-4-hydroxyphenylglycolaldehyde:NAD+ oxidoreductase | H2O + NAD + 3-Methoxy-4-hydroxyphenylglycolaldehyde ⇌ 2 H+ + NADH + Vanillylmandelic acid | cytosol | 1.2.1.3, 1.1.1.70 | Rectum_out_p_ctg_gfa_seq_fa_len_linear_f_113594_115018 | -
5-Hydroxyindoleacetaldehyde:NAD+ oxidoreductase | H2O + NAD + 5-Hydroxyindoleacetaldehyde ⇌ 2 H+ + NADH + 5-Hydroxyindoleacetate | cytosol | 1.2.1.3, 1.1.1.70 | Rectum_out_p_ctg_gfa_seq_fa_len_linear_f_113594_115018 | -
N4-Acetylaminobutanal:NAD+ oxidoreductase | H2O + NAD + N4-Acetylaminobutanal ⇌ 2 H+ + NADH + 4-Acetamidobutanoate | cytosol | 1.2.1.3, 1.1.1.70 | Rectum_out_p_ctg_gfa_seq_fa_len_linear_f_113594_115018 | -
Chloroacetaldehyde:NAD+ oxidoreductase | H2O + NAD + 2-Chloroethanal ⇌ 2 H+ + NADH + Chloroacetic acid | cytosol | 1.2.1.3, 1.1.1.70 | Rectum_out_p_ctg_gfa_seq_fa_len_linear_f_113594_115018 | -
3-Methylbutanol:NAD(P) oxidoreductase | NAD + Isoamyl alcohol ⇌ H+ + NADH + 3-Methylbutanal | cytosol | 1.1.1.1 | Rectum_out_p_ctg_gfa_seq_fa_len_linear_f_172531_174447 or Rectum_out_p_ctg_gfa_seq_fa_len_linear_f_903192_902044 | -
Aldehyde:NAD+ oxidoreductase | H2O + NAD + Perillaldehyde ⇌ 2 H+ + NADH + Perillic acid | cytosol | 1.2.1.3, 1.1.1.70 | Rectum_out_p_ctg_gfa_seq_fa_len_linear_f_113594_115018 | -
1-hydroxymethylnaphthalene:NAD+ oxidoreductase | NAD + 1-Naphthalenemethanol ⇌ H+ + NADH + 1-Naphthaldehyde | cytosol | 1.1.1.1 | Rectum_out_p_ctg_gfa_seq_fa_len_linear_f_172531_174447 or Rectum_out_p_ctg_gfa_seq_fa_len_linear_f_903192_902044 | -
(2-naphthyl)methanol:NAD+ oxidoreductase | NAD + (2-Naphthyl)methanol ⇌ H+ + NADH + 2-Naphthaldehyde | cytosol | 1.1.1.1 | Rectum_out_p_ctg_gfa_seq_fa_len_linear_f_172531_174447 or Rectum_out_p_ctg_gfa_seq_fa_len_linear_f_903192_902044 | -
Trichloroethanol:NAD+ oxidoreductase | H+ + NADH + Chloral hydrate → H2O + NAD + Trichloroethanol | cytosol | 1.1.1.1 | Rectum_out_p_ctg_gfa_seq_fa_len_linear_f_172531_174447 or Rectum_out_p_ctg_gfa_seq_fa_len_linear_f_903192_902044 | -
1-octanal dehydrogenase (NAD+) | H2O + NAD + octanal ⇌ 2 H+ + NADH + octanoate | cytosol | 1.2.1.3, 1.1.1.70 | Rectum_out_p_ctg_gfa_seq_fa_len_linear_f_113594_115018 | -
fatty aldehyde dehydrogenase | H2O + NAD + 1-Octanal ⇌ 2 H+ + NADH + octanoate | cytosol | 1.2.1.3, 1.1.1.70 | Rectum_out_p_ctg_gfa_seq_fa_len_linear_f_113594_115018 | -
alcophosphamide:NAD+ oxidoreductase | H+ + NADH + Aldophosphamide ⇌ NAD + Alcophosphamide | cytosol | 1.1.1.1 | Rectum_out_p_ctg_gfa_seq_fa_len_linear_f_172531_174447 or Rectum_out_p_ctg_gfa_seq_fa_len_linear_f_903192_902044 | -
2-phenyl-1,3-propanediol monocarbamate:NAD+ oxidoreductase | NAD + 2-Phenyl-1,3-propanediol monocarbamate ⇌ H+ + NADH + 3-Carbamoyl-2-phenylpropionaldehyde | cytosol | 1.1.1.1 | Rectum_out_p_ctg_gfa_seq_fa_len_linear_f_172531_174447 or Rectum_out_p_ctg_gfa_seq_fa_len_linear_f_903192_902044 | -
4-hydroxy-5-phenyltetrahydro-1,3-oxazin-2-one:NAD+ oxidoreductase | NAD + 4-Hydroxy-5-phenyltetrahydro-1,3-oxazin-2-one ⇌ H+ + NADH + 5-Phenyl-1,3-oxazinane-2,4-dione | cytosol | 1.1.1.1 | Rectum_out_p_ctg_gfa_seq_fa_len_linear_f_172531_174447 or Rectum_out_p_ctg_gfa_seq_fa_len_linear_f_903192_902044 | -
trans-3-Chloro-2-propene-1-ol:NAD+ oxidoreductase | NAD + trans-3-Chloro-2-propene-1-ol ⇌ H+ + NADH + 3-Chloroallyl aldehyde | cytosol | 1.1.1.1 | Rectum_out_p_ctg_gfa_seq_fa_len_linear_f_172531_174447 or Rectum_out_p_ctg_gfa_seq_fa_len_linear_f_903192_902044 | -
cis-3-Chloro-2-propene-1-ol:NAD+ oxidoreductase | NAD + cis-3-Chloro-2-propene-1-ol ⇌ H+ + NADH + cis-3-Chloroallyl aldehyde | cytosol | 1.1.1.1 | Rectum_out_p_ctg_gfa_seq_fa_len_linear_f_172531_174447 or Rectum_out_p_ctg_gfa_seq_fa_len_linear_f_903192_902044 | -
3-Butyn-1-al:NAD+ oxidoreductase | H2O + NAD + 3-Butyn-1-al ⇌ 2 H+ + NADH + 3-Butynoate | cytosol | 1.2.1.3, 1.1.1.70 | Rectum_out_p_ctg_gfa_seq_fa_len_linear_f_113594_115018 | -

Genes: Rectum_out_p_ctg_gfa_seq_fa_len_linear_f_113594_115018, Rectum_out_p_ctg_gfa_seq_fa_len_linear_f_172531_174447, Rectum_out_p_ctg_gfa_seq_fa_len_linear_f_903192_902044